One subsystem of Escherichia coli str. K-12 substr. MG1655 (matthiaskoenig/cy3sbml), a genome-scale metabolic model of Escherichia coli str. K-12 substr. MG1655: 9 reactions and 9 genes.
The model file names no subsystems; reactions are grouped by the subsystem or pathway that their identifiers have in BiGG, VMH, KEGG or MetaCyc, so a group may be only a fragment of its pathway.

- H2O + S-Adenosyl-L-homocysteine ⇌ L-Homocysteine + Adenosine in the cytosol. R - adenosylhomocysteinase (EC 3.3.1.1), no gene assigned.
- L-Homocysteine + 5-Methyltetrahydrofolate → L-Methionine + 5,6,7,8-Tetrahydrofolate in the cytosol. METS (EC 2.1.1.13), encoded by metH or metE.
- H2O + L-Methionine + ATP → Diphosphate + Phosphate + S-Adenosyl-L-methionine in the cytosol. methionine adenosyltransferase (EC 2.5.1.6), encoded by metK.
- H2O + S-Adenosyl-L-homocysteine → Adenine + S-Ribosyl-L-homocysteine in the cytosol. S-adenosylhomocysteine nucleosidase (EC 3.2.2.9), encoded by mtn.
- S-Ribosyl-L-homocysteine → L-Homocysteine + 4,5-dihydroxy-2,3-pentanedione in the cytosol. S-ribosylhomocysteine cleavage enzyme (EC 4.4.1.21), encoded by luxS.
- 4,5-dihydroxy-2,3-pentanedione → H2O + 4-hydroxy-5-methyl-3(2H)-furanone in the cytosol. 4,5-dihydroxy-2,3-pentanedione cyclization (spontaneous), no gene assigned.
- L-Homoserine + Succinyl-CoA → O-Succinyl-L-homoserine + CoA in the cytosol. homoserine O-succinyltransferase (EC 2.3.1.46), encoded by metA.
- O-Succinyl-L-homoserine + L-Cysteine → L-Cystathionine + H+ + Succinate in the cytosol. O-succinylhomoserine lyase (L-cysteine) (EC 2.5.1.48), encoded by metB.
- H2O + L-Cystathionine → Pyruvate + L-Homocysteine + Ammonium in the cytosol. cystathionine b-lyase (EC 4.4.1.8), encoded by metC or malY.

Genes: mtn, metC, malY, metA, metK, metH, metE, luxS, metB

Subsystem: Methionine Metabolism